One subsystem of 1150773.3 (emmamglass/PATHGENN), a genome-scale metabolic model of Streptococcus pyogenes JRS4: 9 reactions and 18 genes.
The model file names no subsystems; reactions are grouped by the subsystem or pathway that their identifiers have in BiGG, VMH, KEGG or MetaCyc, so a group may be only a fragment of its pathway.
Gene identifiers with a prefix, such as spy:SPy_0511, appear to be sequence matches in KEGG and can belong to other species.

- (R)-S-Lactoylglutathione ⇌ GSH + 2-Oxopropanal in the cytosol. (R)-S-Lactoylglutathione methylglyoxal-lyase (isomerizing) (EC 4.4.1.5), encoded by spy:SPy_0511 or aua:M673_00865.
- H2O + (R)-S-Lactoylglutathione ⇌ D-Lactate + GSH + H+ in the cytosol. Glyoxalase Ii (EC 3.1.2.6), encoded by phx:KGNDJEFE_00345 or spa:M6_Spy0554 or sedi:EBB79_16295 or ccb:Clocel_2069 or vpn:A21D_03240.
- L-Malate + NAD ⇌ NADH + CO2 + Pyruvate in the cytosol. 'malic' enzyme (EC 1.1.1.38, 1.1.1.39), encoded by spa:M6_Spy0831.
- NTP + Pyruvate ⇌ NDP + Phosphoenolpyruvate + H+ in the cytosol. NTP:pyruvate O2-phosphotransferase (EC 2.7.1.40), encoded by spa:M6_Spy0975.
- H2O + CO2 + Phosphoenolpyruvate ⇌ Phosphate + Oxaloacetate + H+ in the cytosol. Phosphoenolpyruvate Carboxylase (EC 4.1.1.31), encoded by spa:M6_Spy0526.
- Oxaloacetate + H+ → CO2 + Pyruvate in the cytosol. Oxaloacetate Carboxy-Lyase (Pyruvate-Forming) (EC 1.1.1.38, 1.1.1.40, 4.1.1.112), encoded by spy:SPy_1175 or spg:SpyM3_0822 or spa:M6_Spy0898 or mej:Q7A_2131.
- CoA + Pyruvate ⇌ Acetyl-CoA + Formate in the cytosol. Pyruvate Formate Lyase (EC 2.3.1.54), encoded by spy:SPy_1849 or spf:SpyM51706.
- ATP + Phosphate + Pyruvate → PPi + AMP + Phosphoenolpyruvate + 2 H+ in the cytosol. Ppdk (EC 2.7.9.1), encoded by sda:GGS_1655.
- H2O + Acetylphosphate → Phosphate + Acetate + H+ in the cytosol. Acylphosphatase (EC 3.6.1.7), encoded by spm:spyM18_0405.

Subsystem: Pyruvate metabolism